# Metabolic pathways - Streptomyces pristinaespiralis (part 2 of 9)
KEGG pathway spri01100
Organism: Streptomyces pristinaespiralis (Prokaryotes > Bacteria > Actinomycetota > Streptomyces)
Projected from a reference pathway through KEGG orthologs, so not all of it need apply to this organism.

[Cobalamin biosynthesis, cobyrinate a,c-diamide => cobalamin (module M00122, complete in this genome)]
(3) Adenosyl cobyrinate hexaamide <=> Adenosyl cobinamide. ATP + Adenosyl cobyrinate hexaamide + (R)-1-Aminopropan-2-ol <=> ADP + Orthophosphate + Adenosyl cobinamide (R07302, EC 6.3.1.10). Catalysed by adenosylcobinamide-phosphate synthase: SPRI_5673.
(4) Adenosyl cobinamide <=> Adenosyl cobinamide phosphate. Adenosyl cobinamide + ATP <=> Adenosyl cobinamide phosphate + ADP (R05221, EC 2.7.1.156). Catalysed by adenosylcobinamide kinase / adenosylcobinamide-phosphate guanylyltransferase: SPRI_5327. Alternatively: Adenosyl cobinamide + GTP <=> Adenosyl cobinamide phosphate + GDP (R06558, EC 2.7.1.156). Catalysed by adenosylcobinamide kinase / adenosylcobinamide-phosphate guanylyltransferase: SPRI_5327.
- Alternative to steps 3-4: Adenosyl cobyrinate hexaamide <=> Adenosyl cobinamide phosphate. Adenosyl cobyrinate hexaamide + D-1-Aminopropan-2-ol O-phosphate + ATP <=> Adenosyl cobinamide phosphate + ADP + Orthophosphate (R06529, EC 6.3.1.10). Catalysed by adenosylcobinamide-phosphate synthase: SPRI_5673.
(5) Adenosyl cobinamide phosphate <=> Adenosine-GDP-cobinamide. Adenosyl cobinamide phosphate + GTP <=> Adenosine-GDP-cobinamide + Diphosphate (R05222, EC 2.7.7.62). Catalysed by adenosylcobinamide kinase / adenosylcobinamide-phosphate guanylyltransferase: SPRI_5327.
(6) New starting compound: Dimethylbenzimidazole <=> N1-(5-Phospho-alpha-D-ribosyl)-5,6-dimethylbenzimidazole. Nicotinate D-ribonucleotide + Dimethylbenzimidazole <=> Nicotinate + N1-(5-Phospho-alpha-D-ribosyl)-5,6-dimethylbenzimidazole + H+ (R04148, EC 2.4.2.21). Catalysed by nicotinate-nucleotide--dimethylbenzimidazole phosphoribosyltransferase: SPRI_5326, SPRI_6010.
(7) N1-(5-Phospho-alpha-D-ribosyl)-5,6-dimethylbenzimidazole <=> alpha-Ribazole. N1-(5-Phospho-alpha-D-ribosyl)-5,6-dimethylbenzimidazole + H2O <=> alpha-Ribazole + Orthophosphate (R04594, EC 3.1.3.73). Catalysed by ribonuclease H / adenosylcobalamin/alpha-ribazole phosphatase: SPRI_5209.
(8) Adenosine-GDP-cobinamide + alpha-Ribazole <=> Cobamide coenzyme. Cobamide coenzyme + GMP <=> Adenosine-GDP-cobinamide + alpha-Ribazole (R05223, EC 2.7.8.26). Catalysed by adenosylcobinamide-GDP ribazoletransferase: SPRI_5324.

[Gluconeogenesis, oxaloacetate => fructose-6P (module M00003, complete in this genome)]
(1) Oxaloacetate <=> Phosphoenolpyruvate. GTP + Oxaloacetate <=> GDP + Phosphoenolpyruvate + CO2 (R00431, EC 4.1.1.32). Catalysed by phosphoenolpyruvate carboxykinase (GTP): SPRI_2904. Alternatively: ITP + Oxaloacetate <=> IDP + Phosphoenolpyruvate + CO2 (R00726, EC 4.1.1.32). Catalysed by phosphoenolpyruvate carboxykinase (GTP): SPRI_2904.
(2) Phosphoenolpyruvate <=> 2-Phospho-D-glycerate. Reaction R00658 (SPRI_0700, SPRI_4452), as in step 9 of module M00001.
(3) 2-Phospho-D-glycerate <=> 3-Phospho-D-glycerate. Reaction R01518 (SPRI_4058), as in step 8 of module M00001.
(4) 3-Phospho-D-glycerate <=> 3-Phospho-D-glyceroyl phosphate. Reaction R01512 (SPRI_5583), as in step 7 of module M00001.
(5) 3-Phospho-D-glyceroyl phosphate <=> D-Glyceraldehyde 3-phosphate. Reaction R01061 (SPRI_5582, SPRI_6547), as in step 6 of module M00001.
(6) D-Glyceraldehyde 3-phosphate <=> Glycerone phosphate. Reaction R01015 (SPRI_5584), as in step 5 of module M00001.
(7) Glycerone phosphate + D-Glyceraldehyde 3-phosphate <=> D-Fructose 1,6-bisphosphate. Reaction R01068 (SPRI_0508, SPRI_3596), as in step 4 of module M00001.
(8) D-Fructose 1,6-bisphosphate <=> D-Fructose 6-phosphate. D-Fructose 1,6-bisphosphate + H2O <=> D-Fructose 6-phosphate + Orthophosphate (R00762, EC 3.1.3.11). Catalysed by fructose-1,6-bisphosphatase II: SPRI_2818.

[C5 isoprenoid biosynthesis, non-mevalonate pathway (module M00096, complete in this genome)]
(1) D-Glyceraldehyde 3-phosphate + Pyruvate <=> 1-Deoxy-D-xylulose 5-phosphate. Pyruvate + D-Glyceraldehyde 3-phosphate <=> 1-Deoxy-D-xylulose 5-phosphate + CO2 (R05636, EC 2.2.1.7). Catalysed by 1-deoxy-D-xylulose-5-phosphate synthase: SPRI_1803.
(2) 1-Deoxy-D-xylulose 5-phosphate <=> 2-C-Methyl-D-erythritol 4-phosphate. 2-C-Methyl-D-erythritol 4-phosphate + NADP+ <=> 1-Deoxy-D-xylulose 5-phosphate + NADPH + H+ (R05688, EC 1.1.1.267). Catalysed by 1-deoxy-D-xylulose-5-phosphate reductoisomerase: SPRI_2200.
(3) 2-C-Methyl-D-erythritol 4-phosphate <=> 4-(Cytidine 5'-diphospho)-2-C-methyl-D-erythritol. 2-C-Methyl-D-erythritol 4-phosphate + CTP <=> 4-(Cytidine 5'-diphospho)-2-C-methyl-D-erythritol + Diphosphate (R05633, EC 2.7.7.60). Catalysed by 2-C-methyl-D-erythritol 4-phosphate cytidylyltransferase: SPRI_4074.
(4) 4-(Cytidine 5'-diphospho)-2-C-methyl-D-erythritol <=> 2-Phospho-4-(cytidine 5'-diphospho)-2-C-methyl-D-erythritol. 4-(Cytidine 5'-diphospho)-2-C-methyl-D-erythritol + ATP <=> 2-Phospho-4-(cytidine 5'-diphospho)-2-C-methyl-D-erythritol + ADP (R05634, EC 2.7.1.148). Catalysed by 4-diphosphocytidyl-2-C-methyl-D-erythritol kinase: SPRI_4398.
(5) 2-Phospho-4-(cytidine 5'-diphospho)-2-C-methyl-D-erythritol <=> 2-C-Methyl-D-erythritol 2,4-cyclodiphosphate. 2-Phospho-4-(cytidine 5'-diphospho)-2-C-methyl-D-erythritol <=> 2-C-Methyl-D-erythritol 2,4-cyclodiphosphate + CMP (R05637, EC 4.6.1.12). Catalysed by 2-C-methyl-D-erythritol 2,4-cyclodiphosphate synthase: SPRI_4075.
(6) 2-C-Methyl-D-erythritol 2,4-cyclodiphosphate <=> 1-Hydroxy-2-methyl-2-butenyl 4-diphosphate. 2-C-Methyl-D-erythritol 2,4-cyclodiphosphate + 2 Reduced ferredoxin <=> 1-Hydroxy-2-methyl-2-butenyl 4-diphosphate + H2O + 2 Oxidized ferredoxin (R08689, EC 1.17.7.1). Catalysed by (E)-4-hydroxy-3-methylbut-2-enyl-diphosphate synthase: SPRI_2198. Alternatively: 1-Hydroxy-2-methyl-2-butenyl 4-diphosphate + H2O + Oxidized flavodoxin <=> 2-C-Methyl-D-erythritol 2,4-cyclodiphosphate + Reduced flavodoxin (R10859, EC 1.17.7.3). Catalysed by (E)-4-hydroxy-3-methylbut-2-enyl-diphosphate synthase: SPRI_2198.
(7) 1-Hydroxy-2-methyl-2-butenyl 4-diphosphate <=> Isopentenyl diphosphate. 1-Hydroxy-2-methyl-2-butenyl 4-diphosphate + 2 Reduced ferredoxin + 2 H+ <=> Isopentenyl diphosphate + 2 Oxidized ferredoxin + H2O (R05884, EC 1.17.7.4). Catalysed by 4-hydroxy-3-methylbut-2-en-1-yl diphosphate reductase: SPRI_2812.
(8) Isopentenyl diphosphate <=> Dimethylallyl diphosphate (R01123, EC 5.3.3.2). Catalysed by isopentenyl-diphosphate Delta-isomerase: SPRI_0997.

[Type II polyketide backbone biosynthesis, acyl-CoA + malonyl-CoA => polyketide (module M00778, complete in this genome)]
(1) Malonyl-CoA <=> 3,5,7,9,11,13,15-Heptaoxo-hexadecanoyl-[acp]. 8 Malonyl-CoA + Acyl-carrier protein <=> 3,5,7,9,11,13,15-Heptaoxo-hexadecanoyl-[acp] + 8 CO2 + 8 CoA (R09258, EC 2.3.1.-). Catalysed by minimal PKS ketosynthase (KS/KS alpha): SPRI_0266, SPRI_0280, SPRI_7073, SPRI_7087; minimal PKS chain-length factor (CLF/KS beta): SPRI_0267, SPRI_0278, SPRI_7075, SPRI_7086; minimal PKS acyl carrier protein: SPRI_0265, SPRI_0277, SPRI_7076, SPRI_7088.
(2) 3,5,7,9,11,13,15-Heptaoxo-hexadecanoyl-[acp] <=> 7,9,12-Octaketide intermediate 1 (R09259). Catalysed by minimal PKS ketosynthase (KS/KS alpha): SPRI_0266, SPRI_0280, SPRI_7073, SPRI_7087; minimal PKS chain-length factor (CLF/KS beta): SPRI_0267, SPRI_0278, SPRI_7075, SPRI_7086; minimal PKS acyl carrier protein: SPRI_0265, SPRI_0277, SPRI_7076, SPRI_7088.
(3) 7,9,12-Octaketide intermediate 1 <=> 7,9,12-Octaketide intermediate 2. 7,9,12-Octaketide intermediate 1 + NADPH + H+ <=> 7,9,12-Octaketide intermediate 2 + NADP+ (R09262, EC 1.1.1.-). Catalysed by ketoreductase: SPRI_0200, SPRI_0260, SPRI_7093, SPRI_7153.
(4) 7,9,12-Octaketide intermediate 2 <=> 7,9,12-Octaketide intermediate 3. 7,9,12-Octaketide intermediate 2 <=> 7,9,12-Octaketide intermediate 3 + 2 H2O (R09265, EC 4.2.1.-). Catalysed by aromatase: SPRI_0199, SPRI_0252, SPRI_7101, SPRI_7154.
(5) 7,9,12-Octaketide intermediate 3 <=> Octaketide bicyclic intermediate. 7,9,12-Octaketide intermediate 3 <=> Octaketide bicyclic intermediate + H2O (R09305, EC 4.-.-.-). Catalysed by cyclase: SPRI_0270, SPRI_5856, SPRI_7083.
(6) From the substrate of step 1: Malonamoyl-[acyl-carrier protein] + Malonyl-CoA <=> 18-Carbamoyl-3,5,7,9,11,13,15,17-octaoxooctadecanoyl-[acp]. Malonamoyl-[acyl-carrier protein] + 8 Malonyl-CoA <=> 18-Carbamoyl-3,5,7,9,11,13,15,17-octaoxooctadecanoyl-[acp] + 8 CO2 + 8 CoA (R11516, EC 2.3.1.260). Catalysed by minimal PKS ketosynthase (KS/KS alpha): SPRI_0266, SPRI_0280, SPRI_7073, SPRI_7087; minimal PKS chain-length factor (CLF/KS beta): SPRI_0267, SPRI_0278, SPRI_7075, SPRI_7086; minimal PKS acyl carrier protein: SPRI_0265, SPRI_0277, SPRI_7076, SPRI_7088.
(7) 18-Carbamoyl-3,5,7,9,11,13,15,17-octaoxooctadecanoyl-[acp] <=> C-9 Reduced nonaketamide. 18-Carbamoyl-3,5,7,9,11,13,15,17-octaoxooctadecanoyl-[acp] + NADPH + H+ <=> C-9 Reduced nonaketamide + NADP+ (R06642, EC 1.1.1.-). Catalysed by ketoreductase: SPRI_0200, SPRI_0260, SPRI_7093, SPRI_7153.
(8) C-9 Reduced nonaketamide <=> Nonaketamide monocyclic intermediate. Reaction R09187. No gene is listed for this step.
(9) Nonaketamide monocyclic intermediate <=> Nonaketamide tricyclic intermediate. Reaction R09188. No gene is listed for this step.
(10) From the substrate of step 6: Malonyl-CoA <=> 3,5,7,9,11,13,15,17,19-Nonaoxo-eicosanoyl-[acp]. 10 Malonyl-CoA + Acyl-carrier protein <=> 3,5,7,9,11,13,15,17,19-Nonaoxo-eicosanoyl-[acp] + 10 CO2 + 10 CoA (R06643, EC 2.3.1.235, 2.3.1.-). Catalysed by minimal PKS ketosynthase (KS/KS alpha): SPRI_0266, SPRI_0280, SPRI_7073, SPRI_7087; minimal PKS chain-length factor (CLF/KS beta): SPRI_0267, SPRI_0278, SPRI_7075, SPRI_7086; minimal PKS acyl carrier protein: SPRI_0265, SPRI_0277, SPRI_7076, SPRI_7088.
(11) 3,5,7,9,11,13,15,17,19-Nonaoxo-eicosanoyl-[acp] <=> 7,9,12-Decaketide intermediate 1. Reaction R09260. No gene is listed for this step.
(12) 7,9,12-Decaketide intermediate 1 <=> 7,9,12-Decaketide intermediate 2. 7,9,12-Decaketide intermediate 1 + NADPH + H+ <=> 7,9,12-Decaketide intermediate 2 + NADP+ (R09263, EC 1.1.1.-). Catalysed by ketoreductase: SPRI_0200, SPRI_0260, SPRI_7093, SPRI_7153.
(13) 7,9,12-Decaketide intermediate 2 <=> 7,9,12-Decaketide intermediate 3. Reaction R09266. No gene is listed for this step.
(14) 7,9,12-Decaketide intermediate 3 <=> Deoxynogalonate. Reaction R09325. No gene is listed for this step.
(15) From the product of step 10: 3,5,7,9,11,13,15,17,19-Nonaoxo-eicosanoyl-[acp] <=> 7,12-Decaketide intermediate 1. Reaction R09268. No gene is listed for this step.
(16) 7,12-Decaketide intermediate 1 <=> Decaketide tricyclic intermediate. Reaction R09350. No gene is listed for this step.
(17) From the product of step 10: 3,5,7,9,11,13,15,17,19-Nonaoxo-eicosanoyl-[acp] <=> 9,14-Decaketide intermediate 1. Reaction R09269. No gene is listed for this step.

[Heme biosynthesis, bacteria, glutamyl-tRNA => coproporphyrin III => heme (module M00926, complete in this genome)]
(1) L-Glutamyl-tRNA(Glu) <=> (S)-4-Amino-5-oxopentanoate. Reaction R04109 (SPRI_3355), as in step 2 of module M00121.
(2) (S)-4-Amino-5-oxopentanoate <=> 5-Aminolevulinate. Reaction R02272 (SPRI_2019, SPRI_3321), as in step 3 of module M00121.
(3) 5-Aminolevulinate <=> Porphobilinogen. Reaction R00036 (SPRI_3351), as in step 4 of module M00121.
(4) Porphobilinogen <=> Hydroxymethylbilane. Reaction R00084 (SPRI_0557, SPRI_3354), as in step 5 of module M00121.
(5) Hydroxymethylbilane <=> Uroporphyrinogen III. Reaction R03165 (SPRI_4584, SPRI_3353), as in step 6 of module M00121.
(6) Uroporphyrinogen III <=> Coproporphyrinogen III. Reaction R03197 (SPRI_1786), as in step 7 of module M00121.
(7) Coproporphyrinogen III <=> Coproporphyrin III. Coproporphyrinogen III + 3 Oxygen <=> Coproporphyrin III + 3 Hydrogen peroxide (R04178, EC 1.3.3.15). Catalysed by protoporphyrinogen/coproporphyrinogen III oxidase: SPRI_1782.
(8) Coproporphyrin III <=> Fe-coproporphyrin III. Fe-coproporphyrin III + 2 H+ <=> Coproporphyrin III + Fe2+ (R11329, EC 4.99.1.9). Catalysed by protoporphyrin/coproporphyrin ferrochelatase: SPRI_2047.
(9) Fe-coproporphyrin III <=> Heme. Fe-coproporphyrin III + 2 Hydrogen peroxide <=> Heme + 2 CO2 + 4 H2O (R11522, EC 1.3.98.5). Catalysed by hydrogen peroxide-dependent heme synthase: SPRI_1781.

[Deoxyribonucleotide biosynthesis, ADP/GDP/CDP/UDP => dATP/dGTP/dCTP/dUTP (module M00053, complete in this genome)]
(1) ADP <=> dADP. dADP + Thioredoxin disulfide + H2O <=> Thioredoxin + ADP (R02017, EC 1.17.4.1). Catalysed by ribonucleoside-diphosphate reductase alpha chain: SPRI_2100, SPRI_2648; ribonucleoside-diphosphate reductase beta chain: SPRI_2649.
(2) dADP <=> dATP. ATP + dADP <=> ADP + dATP (R01137, EC 2.7.4.6). Catalysed by nucleoside-diphosphate kinase: SPRI_4907.
(3) New starting compound: GDP <=> dGDP. dGDP + Thioredoxin disulfide + H2O <=> GDP + Thioredoxin (R02019, EC 1.17.4.1). Catalysed by ribonucleoside-diphosphate reductase alpha chain: SPRI_2100, SPRI_2648; ribonucleoside-diphosphate reductase beta chain: SPRI_2649.
(4) dGDP <=> dGTP. ATP + dGDP <=> ADP + dGTP (R01857, EC 2.7.4.6). Catalysed by nucleoside-diphosphate kinase: SPRI_4907.
(5) New starting compound: CDP <=> dCDP. dCDP + Thioredoxin disulfide + H2O <=> Thioredoxin + CDP (R02024, EC 1.17.4.1). Catalysed by ribonucleoside-diphosphate reductase alpha chain: SPRI_2100, SPRI_2648; ribonucleoside-diphosphate reductase beta chain: SPRI_2649.
(6) dCDP <=> dCTP. ATP + dCDP <=> ADP + dCTP (R02326, EC 2.7.4.6). Catalysed by nucleoside-diphosphate kinase: SPRI_4907.
(7) New starting compound: UDP <=> dUDP. dUDP + Thioredoxin disulfide + H2O <=> Thioredoxin + UDP (R02018, EC 1.17.4.1). Catalysed by ribonucleoside-diphosphate reductase alpha chain: SPRI_2100, SPRI_2648; ribonucleoside-diphosphate reductase beta chain: SPRI_2649.
(8) dUDP <=> dUTP. ATP + dUDP <=> ADP + dUTP (R02331, EC 2.7.4.6). Catalysed by nucleoside-diphosphate kinase: SPRI_4907.

[Nogalavinone/aklavinone biosynthesis, deoxynogalonate/deoxyaklanonate => nogalavinone/aklavinone (module M00781, complete in this genome)]
(1) Deoxynogalonate <=> Nogalonate. Deoxynogalonate + Oxygen <=> Nogalonate + H2O (R09327, EC 1.13.12.22). Catalysed by deoxynogalonate / 12-deoxyaklanonic acid monooxygenase: SPRI_0238.
(2) Nogalonate <=> Methyl nogalonate. Nogalonate + S-Adenosyl-L-methionine <=> Methyl nogalonate + S-Adenosyl-L-homocysteine (R06675, EC 2.1.1.-). Catalysed by O-methyltransferase / aklanonic acid methyltransferase: SPRI_0206.
(3) Methyl nogalonate <=> Nogalaviketone (R09328, EC 5.5.1.26). Catalysed by nogalonic acid methyl ester cyclase / aklanonic acid methyl ester cyclase: SPRI_0207, SPRI_7146.
(4) Nogalaviketone <=> Nogalavinone. Nogalaviketone + NADPH + H+ <=> Nogalavinone + NADP+ (R09329, EC 1.1.1.-). Catalysed by nogalaviketone/aklaviketone reductase: SPRI_0205, SPRI_7148.
(5) New starting compound: 12-Deoxyaklanonic acid <=> Aklanonate. 12-Deoxyaklanonic acid + Oxygen <=> Aklanonate + H2O (R06679, EC 1.13.12.-). Catalysed by deoxynogalonate / 12-deoxyaklanonic acid monooxygenase: SPRI_0238.
(6) Aklanonate <=> Methyl aklanonate. Aklanonate + S-Adenosyl-L-methionine <=> Methyl aklanonate + S-Adenosyl-L-homocysteine (R06680, EC 2.1.1.288). Catalysed by O-methyltransferase / aklanonic acid methyltransferase: SPRI_0206.
(7) Methyl aklanonate <=> Aklaviketone (R06681, EC 5.5.1.23). Catalysed by nogalonic acid methyl ester cyclase / aklanonic acid methyl ester cyclase: SPRI_0207, SPRI_7146.
(8) Aklaviketone <=> Aklavinone. Aklaviketone + NADPH + H+ <=> Aklavinone + NADP+ (R06682, EC 1.1.1.362). Catalysed by nogalaviketone/aklaviketone reductase: SPRI_0205, SPRI_7148.

[Siroheme biosynthesis, glutamyl-tRNA => siroheme (module M00846, complete in this genome)]
(1) L-Glutamyl-tRNA(Glu) <=> (S)-4-Amino-5-oxopentanoate. Reaction R04109 (SPRI_3355), as in step 2 of module M00121.
(2) (S)-4-Amino-5-oxopentanoate <=> 5-Aminolevulinate. Reaction R02272 (SPRI_2019, SPRI_3321), as in step 3 of module M00121.
(3) 5-Aminolevulinate <=> Porphobilinogen. Reaction R00036 (SPRI_3351), as in step 4 of module M00121.
(4) Porphobilinogen <=> Hydroxymethylbilane. Reaction R00084 (SPRI_0557, SPRI_3354), as in step 5 of module M00121.
(5) Hydroxymethylbilane <=> Uroporphyrinogen III. Reaction R03165 (SPRI_4584, SPRI_3353), as in step 6 of module M00121.
(6) Uroporphyrinogen III <=> Precorrin 2. 2 S-Adenosyl-L-methionine + Uroporphyrinogen III <=> 2 S-Adenosyl-L-homocysteine + Precorrin 2 (R03194, EC 2.1.1.107). Catalysed by uroporphyrin-III C-methyltransferase / precorrin-2 dehydrogenase / sirohydrochlorin ferrochelatase: SPRI_6011; uroporphyrinogen III methyltransferase / synthase: SPRI_3353.
(7) Precorrin 2 <=> Sirohydrochlorin. Precorrin 2 + NAD+ <=> Sirohydrochlorin + NADH + H+ (R03947, EC 1.3.1.76). Catalysed by uroporphyrin-III C-methyltransferase / precorrin-2 dehydrogenase / sirohydrochlorin ferrochelatase: SPRI_6011.
(8) Sirohydrochlorin <=> Siroheme. Siroheme + 2 H+ <=> Fe2+ + Sirohydrochlorin (R02864, EC 4.99.1.4). Catalysed by uroporphyrin-III C-methyltransferase / precorrin-2 dehydrogenase / sirohydrochlorin ferrochelatase: SPRI_6011.

[NAD biosynthesis, aspartate => quinolinate => NAD (module M00115, complete in this genome)]
(1) L-Aspartate <=> Iminoaspartate. L-Aspartate + Oxygen <=> Iminoaspartate + Hydrogen peroxide (R00481, EC 1.4.3.16). Catalysed by L-aspartate oxidase: SPRI_3402. Alternatively: L-Aspartate + NAD+ <=> Iminoaspartate + NADH + H+ (R07410, EC 1.4.1.21). Catalysed by aspartate dehydrogenase: SPRI_6557. Alternatively: L-Aspartate + NADP+ <=> Iminoaspartate + NADPH + H+ (R07407, EC 1.4.1.21). Catalysed by aspartate dehydrogenase: SPRI_6557.
(2) Iminoaspartate <=> Quinolinate. Quinolinate + 2 H2O + Orthophosphate <=> Iminoaspartate + Glycerone phosphate (R04292, EC 2.5.1.72). Catalysed by quinolinate synthase: SPRI_5337.
(3) Quinolinate <=> Nicotinate D-ribonucleotide. Nicotinate D-ribonucleotide + Diphosphate + CO2 <=> Quinolinate + 5-Phospho-alpha-D-ribose 1-diphosphate (R03348, EC 2.4.2.19). Catalysed by nicotinate-nucleotide pyrophosphorylase (carboxylating): SPRI_3401.
(4) Nicotinate D-ribonucleotide <=> Deamino-NAD+. ATP + Nicotinate D-ribonucleotide <=> Diphosphate + Deamino-NAD+ (R03005, EC 2.7.7.1, 2.7.7.18). Catalysed by nicotinate-nucleotide adenylyltransferase: SPRI_4943; HTH-type transcriptional regulator, transcriptional repressor of NAD biosynthesis genes: SPRI_5759.
(5) Deamino-NAD+ <=> NAD+. ATP + Deamino-NAD+ + L-Glutamine + H2O <=> AMP + Diphosphate + NAD+ + L-Glutamate (R00257, EC 6.3.5.1). Catalysed by NAD+ synthase (glutamine-hydrolysing): SPRI_5261.

[UDP-MurNAc biosynthesis, Fru-6P => UDP-MurNAc (module M00995, complete in this genome)]
(1) D-Fructose 6-phosphate <=> D-Glucosamine 6-phosphate. L-Glutamine + D-Fructose 6-phosphate <=> L-Glutamate + D-Glucosamine 6-phosphate (R00768, EC 2.6.1.16). Catalysed by glutamine---fructose-6-phosphate transaminase (isomerizing): SPRI_2638, SPRI_3150, SPRI_4754.
(2) D-Glucosamine 6-phosphate <=> alpha-D-Glucosamine 1-phosphate. alpha-D-Glucosamine 1-phosphate <=> D-Glucosamine 6-phosphate (R02060, EC 5.4.2.10). Catalysed by phosphoglucosamine mutase: SPRI_3156.
(3) alpha-D-Glucosamine 1-phosphate <=> N-Acetyl-alpha-D-glucosamine 1-phosphate. Acetyl-CoA + alpha-D-Glucosamine 1-phosphate <=> CoA + N-Acetyl-alpha-D-glucosamine 1-phosphate (R05332, EC 2.3.1.157). Catalysed by bifunctional UDP-N-acetylglucosamine pyrophosphorylase / glucosamine-1-phosphate N-acetyltransferase: SPRI_4420.
(4) N-Acetyl-alpha-D-glucosamine 1-phosphate <=> UDP-N-acetyl-alpha-D-glucosamine. UTP + N-Acetyl-alpha-D-glucosamine 1-phosphate <=> Diphosphate + UDP-N-acetyl-alpha-D-glucosamine (R00416, EC 2.7.7.23). Catalysed by bifunctional UDP-N-acetylglucosamine pyrophosphorylase / glucosamine-1-phosphate N-acetyltransferase: SPRI_4420.
(5) UDP-N-acetyl-alpha-D-glucosamine <=> UDP-N-acetyl-3-(1-carboxyvinyl)-D-glucosamine. Phosphoenolpyruvate + UDP-N-acetyl-alpha-D-glucosamine <=> UDP-N-acetyl-3-(1-carboxyvinyl)-D-glucosamine + Orthophosphate (R00660, EC 2.5.1.7). Catalysed by UDP-N-acetylglucosamine 1-carboxyvinyltransferase: SPRI_1822, SPRI_4593.
(6) UDP-N-acetyl-3-(1-carboxyvinyl)-D-glucosamine <=> UDP-N-acetylmuramate. UDP-N-acetylmuramate + NAD+ <=> UDP-N-acetyl-3-(1-carboxyvinyl)-D-glucosamine + NADH + H+ (R03191, EC 1.3.1.98). Catalysed by UDP-N-acetylmuramate dehydrogenase: SPRI_3213. Alternatively: UDP-N-acetylmuramate + NADP+ <=> UDP-N-acetyl-3-(1-carboxyvinyl)-D-glucosamine + NADPH + H+ (R03192, EC 1.3.1.98). Catalysed by UDP-N-acetylmuramate dehydrogenase: SPRI_3213.

[Ornithine biosynthesis, glutamate => ornithine (module M00028, complete in this genome)]
(1) L-Glutamate <=> N-Acetyl-L-glutamate. Acetyl-CoA + L-Glutamate <=> CoA + N-Acetyl-L-glutamate (R00259, EC 2.3.1.1). Catalysed by amino-acid N-acetyltransferase: SPRI_3396; glutamate N-acetyltransferase / amino-acid N-acetyltransferase: SPRI_5983; N-acetylglutamate synthase: SPRI_2743.
(2) N-Acetyl-L-glutamate <=> N-Acetyl-L-glutamate 5-phosphate. ATP + N-Acetyl-L-glutamate <=> ADP + N-Acetyl-L-glutamate 5-phosphate (R02649, EC 2.7.2.8). Catalysed by acetylglutamate kinase: SPRI_3642, SPRI_5984.
(3) N-Acetyl-L-glutamate 5-phosphate <=> N-Acetyl-L-glutamate 5-semialdehyde. N-Acetyl-L-glutamate 5-semialdehyde + Orthophosphate + NADP+ <=> N-Acetyl-L-glutamate 5-phosphate + NADPH + H+ (R03443, EC 1.2.1.38). Catalysed by N-acetyl-gamma-glutamyl-phosphate reductase: SPRI_5982.
(4) N-Acetyl-L-glutamate 5-semialdehyde <=> N-Acetylornithine. N-Acetylornithine + 2-Oxoglutarate <=> N-Acetyl-L-glutamate 5-semialdehyde + L-Glutamate (R02283, EC 2.6.1.11). Catalysed by acetylornithine/N-succinyldiaminopimelate aminotransferase: SPRI_5985.
(5) N-Acetylornithine <=> L-Ornithine. N-Acetylornithine + H2O <=> Acetate + L-Ornithine (R00669, EC 3.5.1.16). Catalysed by acetylornithine deacetylase: SPRI_3642. Alternatively: N-Acetylornithine + L-Glutamate <=> L-Ornithine + N-Acetyl-L-glutamate (R02282, EC 2.3.1.35). Catalysed by glutamate N-acetyltransferase / amino-acid N-acetyltransferase: SPRI_5983.

[Threonine biosynthesis, aspartate => homoserine => threonine (module M00018, complete in this genome)]
(1) L-Aspartate <=> 4-Phospho-L-aspartate. Reaction R00480 (SPRI_3467, SPRI_3562), as in step 1 of module M00016.
(2) 4-Phospho-L-aspartate <=> L-Aspartate 4-semialdehyde. Reaction R02291 (SPRI_3468, SPRI_3561, SPRI_4875), as in step 2 of module M00016.
(3) L-Aspartate 4-semialdehyde <=> L-Homoserine. L-Homoserine + NAD+ <=> L-Aspartate 4-semialdehyde + NADH + H+ (R01773, EC 1.1.1.3). Catalysed by homoserine dehydrogenase: SPRI_2536. Alternatively: L-Homoserine + NADP+ <=> L-Aspartate 4-semialdehyde + NADPH + H+ (R01775, EC 1.1.1.3). Catalysed by homoserine dehydrogenase: SPRI_2536.
(4) L-Homoserine <=> O-Phospho-L-homoserine. ATP + L-Homoserine <=> ADP + O-Phospho-L-homoserine (R01771, EC 2.7.1.39). Catalysed by homoserine kinase: SPRI_2534.
(5) O-Phospho-L-homoserine <=> L-Threonine. O-Phospho-L-homoserine + H2O <=> L-Threonine + Orthophosphate (R01466, EC 4.2.3.1). Catalysed by threonine synthase: SPRI_2535, SPRI_2786, SPRI_4108.

[Lycopene biosynthesis, geranylgeranyl-PP => lycopene (module M00097, complete in this genome)]
(1) Geranylgeranyl diphosphate <=> Prephytoene diphosphate. 2 Geranylgeranyl diphosphate <=> Diphosphate + Prephytoene diphosphate (R02065, EC 2.5.1.32). Catalysed by 15-cis-phytoene synthase: SPRI_0985, SPRI_1985.
(2) Prephytoene diphosphate <=> 15-cis-Phytoene. Prephytoene diphosphate <=> Diphosphate + 15-cis-Phytoene (R04218, EC 2.5.1.32). Catalysed by 15-cis-phytoene synthase: SPRI_0985, SPRI_1985.
(3) 15-cis-Phytoene <=> 15,9'-dicis-Phytofluene. Reaction R09653. No gene is listed for this step.
(4) 15,9'-dicis-Phytofluene <=> 9,15,9'-tricis-zeta-Carotene. Reaction R09654. No gene is listed for this step.
(5) 9,15,9'-tricis-zeta-Carotene <=> 9,9'-dicis-zeta-Carotene. Reaction R09655. No gene is listed for this step.
(6) 9,9'-dicis-zeta-Carotene <=> 7,9,9'-tricis-Neurosporene. Reaction R09656. No gene is listed for this step.
(7) 7,9,9'-tricis-Neurosporene <=> 7,9,7',9'-tetracis-Lycopene. Reaction R09658. No gene is listed for this step.
(8) 7,9,7',9'-tetracis-Lycopene <=> Lycopene. Reaction R07512. No gene is listed for this step.
(9) From the product of step 2: 15-cis-Phytoene <=> all-trans-Phytofluene. 15-cis-Phytoene + Acceptor <=> all-trans-Phytofluene + Reduced acceptor (R09692, EC 1.3.99.28, 1.3.99.29, 1.3.99.31). Catalysed by phytoene desaturase: SPRI_1984.
(10) all-trans-Phytofluene <=> all-trans-zeta-Carotene. all-trans-Phytofluene + Acceptor <=> all-trans-zeta-Carotene + Reduced acceptor (R04787, EC 1.3.99.28, 1.3.99.29, 1.3.99.31). Catalysed by phytoene desaturase: SPRI_1984.
(11) all-trans-zeta-Carotene <=> all-trans-Neurosporene. all-trans-zeta-Carotene + Reduced acceptor + Oxygen <=> all-trans-Neurosporene + 2 H2O + Acceptor (R04798, EC 1.3.99.26, 1.3.99.28, 1.3.99.31). Catalysed by phytoene desaturase: SPRI_1984.
(12) all-trans-Neurosporene <=> Lycopene. all-trans-Neurosporene + Reduced acceptor + Oxygen <=> Lycopene + Acceptor + 2 H2O (R04800, EC 1.3.99.26, 1.3.99.31). Catalysed by phytoene desaturase: SPRI_1984.

[Purine degradation, xanthine => urea (module M00546, complete in this genome)]
(1) Xanthine <=> Urate. Xanthine + NAD+ + H2O <=> Urate + NADH + H+ (R02103, EC 1.17.1.4). Catalysed by xanthine dehydrogenase YagR molybdenum-binding subunit: SPRI_6660; xanthine dehydrogenase YagS FAD-binding subunit: SPRI_6661; xanthine dehydrogenase small subunit: SPRI_2023; xanthine dehydrogenase large subunit: SPRI_2024; xanthine dehydrogenase YagT iron-sulfur-binding subunit: SPRI_6662.
(2) Urate <=> 5-Hydroxyisourate. Urate + Oxygen + H2O <=> 5-Hydroxyisourate + Hydrogen peroxide (R02106, EC 1.7.3.3). Catalysed by urate oxidase: SPRI_1552.
(3) 5-Hydroxyisourate <=> 5-Hydroxy-2-oxo-4-ureido-2,5-dihydro-1H-imidazole-5-carboxylate. 5-Hydroxyisourate + H2O <=> 5-Hydroxy-2-oxo-4-ureido-2,5-dihydro-1H-imidazole-5-carboxylate (R06601, EC 3.5.2.17). Catalysed by 5-hydroxyisourate hydrolase: SPRI_1553.
(4) 5-Hydroxy-2-oxo-4-ureido-2,5-dihydro-1H-imidazole-5-carboxylate <=> (S)-Allantoin. 5-Hydroxy-2-oxo-4-ureido-2,5-dihydro-1H-imidazole-5-carboxylate <=> (S)-Allantoin + CO2 (R06604, EC 4.1.1.97). Catalysed by 2-oxo-4-hydroxy-4-carboxy-5-ureidoimidazoline decarboxylase: SPRI_1554, SPRI_3027.
(5) (S)-Allantoin <=> Allantoate. (S)-Allantoin + H2O <=> Allantoate (R02425, EC 3.5.2.5). Catalysed by allantoinase: SPRI_1431.
(6) Allantoate <=> Urea. Allantoate + H2O <=> (S)-Ureidoglycolate + Urea (R02422, EC 3.5.3.4). Catalysed by allantoicase: SPRI_1430.

[Pyrimidine deoxyribonucleotide biosynthesis, UDP => dTTP (module M00938, complete in this genome)]
(1) UDP <=> dUDP. Reaction R02018 (SPRI_2100, SPRI_2648, SPRI_2649), as in step 7 of module M00053.
(2) dUDP <=> dUTP. Reaction R02331 (SPRI_4907), as in step 8 of module M00053.
(3) dUTP <=> dUMP. dUTP + H2O <=> dUMP + Diphosphate (R02100, EC 3.6.1.23). Catalysed by dUTP diphosphatase: SPRI_2038.
(4) dUMP <=> dTMP. 5,10-Methylenetetrahydrofolate + dUMP + NADPH + H+ <=> Tetrahydrofolate + dTMP + NADP+ (R06613, EC 2.1.1.148). Catalysed by thymidylate synthase (FAD): SPRI_2159.
(5) dTMP <=> dTDP. ATP + dTMP <=> ADP + dTDP (R02094, EC 2.7.4.9). Catalysed by dTMP kinase: SPRI_3508.
(6) dTDP <=> dTTP. ATP + dTDP <=> ADP + dTTP (R02093, EC 2.7.4.6). Catalysed by nucleoside-diphosphate kinase: SPRI_4907.

[Adenine ribonucleotide degradation, AMP => Urate (module M00958, complete in this genome)]
(1) AMP <=> IMP. Reaction R00181. No gene is listed for this step.
(2) IMP <=> Inosine. IMP + H2O <=> Inosine + Orthophosphate (R01126, EC 3.1.3.5). Catalysed by 5'-nucleotidase: SPRI_4006; 5'-nucleotidase: SPRI_4694.
(3) From the substrate of step 1: AMP <=> Adenosine. AMP + H2O <=> Adenosine + Orthophosphate (R00183, EC 3.1.3.5). Catalysed by 5'-nucleotidase: SPRI_4006; 5'-nucleotidase: SPRI_4694.
(4) Adenosine <=> Inosine. Adenosine + H2O <=> Inosine + Ammonia (R01560, EC 3.5.4.4). Catalysed by adenosine deaminase: SPRI_1302, SPRI_2976, SPRI_3210; purine-nucleoside/S-methyl-5'-thioadenosine phosphorylase / adenosine deaminase: SPRI_5423.
(5) Inosine <=> Hypoxanthine. Inosine + Orthophosphate <=> Hypoxanthine + alpha-D-Ribose 1-phosphate (R01863, EC 2.4.2.1). Catalysed by purine-nucleoside phosphorylase: SPRI_2960; purine-nucleoside/S-methyl-5'-thioadenosine phosphorylase / adenosine deaminase: SPRI_5423.
(6) Hypoxanthine <=> Xanthine. Hypoxanthine + NAD+ + H2O <=> Xanthine + NADH + H+ (R01768, EC 1.17.1.4). Catalysed by xanthine dehydrogenase YagR molybdenum-binding subunit: SPRI_6660; xanthine dehydrogenase YagS FAD-binding subunit: SPRI_6661; xanthine dehydrogenase small subunit: SPRI_2023; xanthine dehydrogenase large subunit: SPRI_2024; xanthine dehydrogenase YagT iron-sulfur-binding subunit: SPRI_6662.
(7) Xanthine <=> Urate. Reaction R02103 (SPRI_6660, SPRI_6661, SPRI_2023, SPRI_2024, SPRI_6662), as in step 1 of module M00546.

[Menaquinone biosynthesis, futalosine pathway (module M00930, complete in this genome)]
(1) Chorismate <=> 3-[(1-Carboxyvinyl)oxy]benzoate. Chorismate <=> 3-[(1-Carboxyvinyl)oxy]benzoate + H2O (R10666, EC 4.2.1.151). Catalysed by chorismate dehydratase: SPRI_3291.
(2) 3-[(1-Carboxyvinyl)oxy]benzoate <=> 6-Amino-6-deoxyfutalosine. S-Adenosyl-L-methionine + 3-[(1-Carboxyvinyl)oxy]benzoate + H2O <=> 6-Amino-6-deoxyfutalosine + L-Methionine + HCO3- (R10667, EC 2.5.1.120). Catalysed by aminodeoxyfutalosine synthase: SPRI_3302.
(3) 6-Amino-6-deoxyfutalosine <=> Futalosine. 6-Amino-6-deoxyfutalosine + H2O <=> Futalosine + Ammonia (R10695, EC 3.5.4.40). Catalysed by aminodeoxyfutalosine deaminase: SPRI_2221.
(4) Futalosine <=> Dehypoxanthine futalosine. Futalosine + H2O <=> Dehypoxanthine futalosine + Hypoxanthine (R08587, EC 3.2.2.26). Catalysed by futalosine hydrolase: SPRI_4149.
(5) Dehypoxanthine futalosine <=> Cyclic dehypoxanthine futalosine. Dehypoxanthine futalosine + S-Adenosyl-L-methionine <=> Cyclic dehypoxanthine futalosine + 5'-Deoxyadenosine + L-Methionine (R08588, EC 1.21.98.1). Catalysed by cyclic dehypoxanthinyl futalosine synthase: SPRI_3289.
(6) Cyclic dehypoxanthine futalosine <=> 1,4-Dihydroxy-6-naphthoate. Cyclic dehypoxanthine futalosine <=> 1,4-Dihydroxy-6-naphthoate + Glycerone (R08589, EC 4.1.99.29). Catalysed by 5,8-dihydroxy-2-naphthoate synthase: SPRI_4148.

[Ornithine-ammonia cycle (module M00978, complete in this genome)]
(1) Ammonia <=> L-Glutamine. ATP + L-Glutamate + Ammonia <=> ADP + Orthophosphate + L-Glutamine (R00253, EC 6.3.1.2). Catalysed by glutamine synthetase: SPRI_5270, SPRI_5291, SPRI_5302, SPRI_5942.
(2) L-Glutamine <=> Carbamoyl phosphate. 2 ATP + L-Glutamine + HCO3- + H2O <=> 2 ADP + Orthophosphate + L-Glutamate + Carbamoyl phosphate (R00575, EC 6.3.5.5). Catalysed by carbamoyl-phosphate synthase large subunit: SPRI_6085; carbamoyl-phosphate synthase small subunit: SPRI_6084.
(3) Carbamoyl phosphate <=> L-Citrulline. Carbamoyl phosphate + L-Ornithine <=> Orthophosphate + L-Citrulline (R01398, EC 2.1.3.3). Catalysed by ornithine carbamoyltransferase: SPRI_1841.
(4) L-Citrulline <=> N-(L-Arginino)succinate. ATP + L-Citrulline + L-Aspartate <=> AMP + Diphosphate + N-(L-Arginino)succinate (R01954, EC 6.3.4.5). Catalysed by argininosuccinate synthase: SPRI_5989.
(5) N-(L-Arginino)succinate <=> L-Arginine. N-(L-Arginino)succinate <=> Fumarate + L-Arginine (R01086, EC 4.3.2.1). Catalysed by argininosuccinate lyase: SPRI_5990.
(6) L-Arginine <=> CO2 + Ammonia. L-Arginine + 2 H2O <=> L-Ornithine + CO2 + 2 Ammonia (R13308, EC 3.5.3.27). Catalysed by arginine dihydrolase: SPRI_1308.
